One subsystem of SRR9220399.asm1 (Gibbons-Lab/2021_microbiome_course_data), a genome-scale metabolic model of an organism or community that the file does not name: 32 reactions and 60 genes.
The model file names no subsystems; reactions are grouped by the subsystem or pathway that their identifiers have in BiGG, VMH, KEGG or MetaCyc, so a group may be only a fragment of its pathway.

reaction | equation | compartment | EC | gene rule | PMID
6-phospho-beta-glucosidase | H2O + Salicin 6-phosphate ⇌ 2-(Hydroxymethyl)phenol + D-Glucose 6-phosphate | cytosol | 3.2.1.86 | k141_110_38 | -
Glucose-6-phosphate phosphatase | D-Glucose 6-phosphate + H2O → D-Glucose + Phosphate | cytosol | 3.1.3.58, 3.1.3.9 | k141_103_58 or k141_140_39 or k141_186_83 | -
GalMr_2 | Alpha D-glucose ⇌ D-Glucose | cytosol | - | - | -
Hexokinase (D-glucose:ATP) | ATP + D-Glucose → ADP + D-Glucose 6-phosphate + H+ | cytosol | 2.7.1.1, 2.7.1.2 | k141_186_5 or k141_19_9 or k141_53_22 | -
Glucose-6-phosphate isomerase | D-Glucose 6-phosphate ⇌ D-Fructose 6-phosphate | cytosol | 5.3.1.9 | k141_203_102 | -
Fructose 6-phosphate aldolase | D-Fructose 6-phosphate ⇌ Dihydroxyacetone + Glyceraldehyde 3-phosphate | cytosol | 4.1.2 | k141_121_22 or k141_140_36 | -
Fructose-bisphosphate aldolase | D-Fructose 1,6-bisphosphate ⇌ Dihydroxyacetone phosphate + Glyceraldehyde 3-phosphate | cytosol | 4.1.2.13 | k141_110_63 or k141_115_67 or k141_245_24 or k141_264_50 or k141_264_51 | -
Triose-phosphate isomerase | Dihydroxyacetone phosphate ⇌ Glyceraldehyde 3-phosphate | cytosol | 5.3.1.1 | k141_110_64 or k141_121_49 | -
Glyceraldehyde-3-phosphate dehydrogenase | Glyceraldehyde 3-phosphate + NAD+ + Phosphate ⇌ 3-Phospho-D-glyceroyl phosphate + H+ + NADH | cytosol | 1.2.1.12, 1.2.1.59 | k141_110_65 or k141_245_18 or k141_75_9 | -
Glyceraldehyde-3-phosphate dehydrogenase (NAD(P)+) (phosphorylating) | 3-Phospho-D-glyceroyl phosphate + H+ + NADPH → Glyceraldehyde 3-phosphate + NADP+ + Phosphate | cytosol | 1.2.1.13, 1.2.1.59 | k141_110_65 | -
GD3P2 | Glyceraldehyde 3-phosphate + H2O + NADP+ → 3-Phospho-D-glycerate + 2 H+ + NADPH | cytosol | - | k141_30_22 | -
Phosphoglycerate kinase | 3-Phospho-D-glycerate + ATP ⇌ 3-Phospho-D-glyceroyl phosphate + ADP | cytosol | 2.7.2.3 | k141_110_64 | -
Phosphoglycerate mutase | D-Glycerate 2-phosphate ⇌ 3-Phospho-D-glycerate | cytosol | 5.4.2.1, 5.4.2.11, 5.4.2.12 | k141_118_19 or k141_169_60 or k141_21_20 | -
Glucose 6 phosphate isomerase | Beta D glucose 6 phosphate ⇌ D-Fructose 6-phosphate | cytosol | 5.3.1.9 | k141_203_102 | -
Phosphofructokinase | ATP + D-Fructose 6-phosphate → ADP + D-Fructose 1,6-bisphosphate + H+ | cytosol | 2.7.1.11 | k141_121_52 or k141_245_74 or (k141_121_52 and k141_245_74) | -
Fructose-bisphosphatase | D-Fructose 1,6-bisphosphate + H2O → D-Fructose 6-phosphate + Phosphate | cytosol | 3.1.3.11 | k141_110_73 or k141_121_43 or k141_248_17 or k141_32_19 or k141_90_39 or k141_90_52 | -
Glucose-6-phosphateisomerase,glycosome | Alpha-D-glucose 6 phosphate ⇌ D-Fructose 6-phosphate | cytosol | - | k141_203_102 | -
Alcohol dehydrogenase (ethanol, NADP) | Ethanol + NADP+ ⇌ Acetaldehyde + H+ + NADPH | cytosol | 1.1.1.1, 1.1.1.184, 1.1.1.2, 1.1.1.21, 1.1.1.71 | k141_11_17 or k141_182_73 or k141_51_28 or k141_69_162 | -
Enolase | D-Glycerate 2-phosphate ⇌ H2O + Phosphoenolpyruvate | cytosol | 4.2.1.11 | k141_240_73 | -
Pyruvate kinase | ADP + H+ + Phosphoenolpyruvate → ATP + Pyruvate | cytosol | 2.7.1.40 | k141_245_122 or k141_275_59 or k141_53_46 | -
L-lactate dehydrogenase | L-Lactate + NAD+ ⇌ H+ + NADH + Pyruvate | cytosol | 1.1.1.27 | k141_118_12 or k141_19_23 | -
Pyruvate dehydrogenase | CoA + NAD+ + Pyruvate → Acetyl-CoA + CO2 + NADH | cytosol | 1.2.1.51, 1.2.4.1, 1.8.1.4, 2.3.1.12 | k141_169_179 or (k141_169_177 and k141_80_23) or (k141_169_178 and k141_169_179) or (k141_169_178 and k141_8_13) or (k141_169_177 and k141_169_178 and k141_169_179) or (k141_169_177 and k141_80_23 and k141_8_13) | -
Pyruvate-ferredoxin oxidoreductase | CoA + 2 Oxidized ferredoxin + Pyruvate → Acetyl-CoA + CO2 + 2 Reduced ferredoxin + H+ | cytosol | 1.2.7.1, 1.2.7.11 | k141_184_8 | -
Phosphoenolpyruvate synthase | ATP + H2O + Pyruvate → AMP + 2 H+ + Phosphoenolpyruvate + Phosphate | cytosol | 2.7.9.2 | k141_245_95 | -
Glucose-1-phosphatase | D-Glucose 1-phosphate + H2O → D-Glucose + Phosphate | cytosol | 3.1.3.10 | k141_121_85 or k141_186_83 or k141_32_19 | -
Glucose-1-phosphatase | D-Glucose 1-phosphate + H2O → D-Glucose + Phosphate | periplasm | 3.1.3.10 | k141_30_10 or k141_69_112 | -
Glycine-cleavage complex | Dihydrolipolprotein H2S2X + NAD+ → H+ + Lipoylprotein S2X + NADH | cytosol | 1.8.1.4 | k141_169_179 or k141_8_13 or (k141_121_6 and k141_169_179) or (k141_110_40 and k141_110_41 and k141_169_179) | -
Glucose-1-phosphate adenylyltransferase | ATP + D-Glucose 1-phosphate + H+ → ADPglucose + Diphosphate | cytosol | 2.7.7.27 | k141_18_20 or k141_256_52 | -
Glucokinase/hexokinase (glc-A) | ATP + Alpha D-glucose → ADP + Alpha-D-glucose 6 phosphate + H+ | cytosol | - | k141_53_22 | -
Phosphoenolpyruvate carboxykinase (GTP) | GTP + Oxaloacetate → CO2 + GDP + Phosphoenolpyruvate | cytosol | 4.1.1.32 | k141_34_25 | -
1,4-alpha-glucan branching enzyme (glycogen -> bglycogen) | Glycogen C6H10O5 → Branching glycogen | cytosol | 2.4.1.18 | k141_256_50 | -
Glycogen debranching enzyme (bglycogen -> glycogen) | Branching glycogen → Glycogen C6H10O5 | cytosol | 2.4.1.18 | k141_256_51 | -

Subsystem: Glycolysis / Gluconeogenesis